One subsystem of 11172 (SBRG/Pseudomonas_putida_GEMs), a genome-scale metabolic model of an organism or community that the file does not name: 3 reactions and 5 genes.
The model file names no subsystems; reactions are grouped by the subsystem or pathway that their identifiers have in BiGG, VMH, KEGG or MetaCyc, so a group may be only a fragment of its pathway.

1. pyruvate carboxylase, EC 6.4.1.1
   ATP + Bicarbonate + Pyruvate => ADP + H+ + Oxaloacetate + Phosphate  (cytosol)
   Genes: PP_5347 and PP_5346

2. Pyruvate dehydrogenase dihydrolipoamide dehydrogenase reversible, EC 1.8.1.4
   Dihydrolipoamide + Nicotinamide adenine dinucleotide <=> H+ + Lipoamide + Nicotinamide adenine dinucleotide - reduced  (cytosol)
   Genes: PP_5366 or PP_4187

3. oxoglutarate dehydrogenase lipoamide, EC 1.2.4.2
   2-Oxoglutarate + H+ + Lipoamide => CO2 + S Succinyldihydrolipoamide  (cytosol)
   Genes: sucA

Genes: PP_5347, PP_5346, PP_5366, PP_4187, sucA

Subsystem: TCA cycle